CS_bin_1_pep (JianfengLiu1/Biohydrogen_GEMs_iMeta): Cofactor and Prosthetic Group Metabolism
Organism: an organism or community that the file does not name
9 reactions and 5 genes.
The model file names no subsystems; reactions are grouped by the subsystem or pathway that their identifiers have in BiGG, VMH, KEGG or MetaCyc, so a group may be only a fragment of its pathway.

reaction | equation | compartment | EC | gene rule | PMID
NP1_1: Nucleotide phosphatase | Nicotinate D-ribonucleoside + Phosphate <=> Nicotinate + Alpha-D-Ribose 1-phosphate + H+ | cytosol | - | - | -
PNP_1: Purine-nucleoside phosphorylase | Phosphate + N Ribosylnicotinamide <=> Nicotinamide + Alpha-D-Ribose 1-phosphate + H+ | cytosol | - | - | -
PANTS_1: Pantothenate synthase | Beta-Alanine + ATP + (R)-Pantoate => AMP + (R)-Pantothenate + Diphosphate + H+ | cytosol | - | - | -
SPODM_1: Superoxide dismutase | 2 Superoxide anion + 2 H+ => Hydrogen peroxide + O2 | cytosol | - | CS_bin_1_GM000976 | -
THIORDXi: Hydrogen peroxide reductase (thioredoxin) | Hydrogen peroxide + Reduced thioredoxin => 2 H2O + Oxidized thioredoxin | cytosol | 1.11.1.15, 1.11.1.16 | CS_bin_1_GM000827 or CS_bin_1_GM001270 or (CS_bin_1_GM000827 and CS_bin_1_GM001270) | -
TMDPK_1: Thiamine diphosphokinase | ATP + Thiamin => AMP + Thiamine diphosphate + H+ | cytosol | - | - | -
GCCa_1: Glycine-cleavage complex | GcvH N6-(lipoyl)lysine + Glycine + H+ => CO2 + S-Aminomethyldihydrolipoylprotein (gcvH) | cytosol | - | CS_bin_1_GM001508 and CS_bin_1_GM001514 | -
GCCb_1: Glycine cleavage complex | S-Aminomethyldihydrolipoylprotein (gcvH) + 5,6,7,8-Tetrahydrofolate => Dihydrolipolprotein (gcvH) + 5,10-Methylenetetrahydrofolate + Ammonium | cytosol | - | CS_bin_1_GM001508 | -
GCCc_1: Glycine-cleavage complex | Dihydrolipolprotein (gcvH) + NAD+ <=> GcvH N6-(lipoyl)lysine + H+ + NADH | cytosol | - | CS_bin_1_GM001508 | -